Pathway: Homologous recombination - Brachyspira pilosicoli P43/6/78
KEGG pathway bpip03440
Organism: Brachyspira pilosicoli P43/6/78 (Prokaryotes > Bacteria > Spirochaetota > Brachyspira)
Genes are placed on KEGG's reference pathway by orthology. The organism may not use every step.
Only part of this genome's gene assignments is listed here.
Class: Genetic Information Processing > Replication and repair

Homologous recombination (HR) is essential for the accurate repair of DNA double-strand breaks (DSBs), potentially lethal lesions. HR takes place in the late S-G2 phase of the cell cycle and involves the generation of a single-stranded region of DNA, followed by strand invasion, formation of a Holliday junction, DNA synthesis using the intact strand as a template, branch migration and resolution. It is investigated that RecA/Rad51 family proteins play a central role. The breast cancer susceptibility protein Brca2 and the RecQ helicase BLM (Bloom syndrome mutated) are tumor suppressors that maintain genome integrity, at least in part, through HR.

Genes
BPP43_07095: polynucleotide phosphorylase/polyadenylase [K00962; EC 2.7.7.8]
BPP43_09155: crossover junction endodeoxyribonuclease RuvC [K01159; EC 3.1.21.10]
BPP43_03470: replicative DNA helicase [K02314; EC 5.6.2.3]
BPP43_04895: DNA primase [K02316; EC 2.7.7.101]
BPP43_04365: DNA polymerase III subunit alpha [K02337; EC 2.7.7.7]
BPP43_05405: DNA polymerase III subunit beta [K02338; EC 2.7.7.7]
BPP43_06795: DNA polymerase III subunit delta [K02340; EC 2.7.7.7]
BPP43_10090: DNA polymerase III subunits gamma and tau [K02343; EC 2.7.7.7]
BPP43_11750: Holliday junction DNA helicase RuvA [K03550]
BPP43_10830: Holliday junction DNA helicase RuvB [K03551; EC 5.6.2.4]
BPP43_10325: ATP-dependent DNA helicase RecG [K03655; EC 5.6.2.4]
BPP43_08490: ATP-dependent DNA helicase [K03657; EC 5.6.2.4]
BPP43_08860: ATP dependent DNA helicase [K03657; EC 5.6.2.4]
BPP43_11010: primosomal protein N [K04066; EC 5.6.2.4]
